Mergem of draft translated to metanetx (mergem v1.1.0) (natJimenez/eukaryo_methods): L-lysine degradation XI (mammalian)
Organism: an organism or community that the file does not name
4 reactions and 4 genes.
The model file names no subsystems; reactions are grouped by the subsystem or pathway that their identifiers have in BiGG, VMH, KEGG or MetaCyc, so a group may be only a fragment of its pathway.

1. lysine-ketoglutarate reductase
   L-lysine + 2-oxoglutarate + NADPH + H+ -> L-saccharopine + H2O + NADP+  (cytosol)
   Genes: gp_EGW__ZERO____SIX____FIVE____THREE____FIVE______FOUR____SIX______ONE__

2. saccharopine dehydrogenase
   H2O + NAD+ + L-saccharopine -> L-glutamate + (S)-2-amino-6-oxohexanoate + NADH + H+  (cytosol)
   Genes: gp_EGW__ZERO____SIX____FIVE____THREE____FIVE______FOUR____SIX______ONE__

3. α-aminoadipic semialdehyde dehydrogenase
   (S)-2-amino-6-oxohexanoate + NAD(P)+ + H2O -> L-2-aminoadipate + NAD(P)H + 2 H+  (cytosol)
   Genes: gp_EGV__NINE____TWO____NINE____ONE____ONE______FOUR____SIX______ONE__ or gp_EGW__ONE____FOUR____TWO____EIGHT____TWO______FOUR____SIX______ONE__

4. oxoglutarate dehydrogenase (NAD+)
   2-oxoadipate + NAD+ + coenzyme A -> CO2 + NADH + glutaryl-CoA  (cytosol)
   Genes: gp_EGW__ZERO____EIGHT____SIX____THREE____FOUR______FOUR____SIX______ONE__

Genes: gp_EGV__NINE____TWO____NINE____ONE____ONE______FOUR____SIX______ONE__, gp_EGW__ONE____FOUR____TWO____EIGHT____TWO______FOUR____SIX______ONE__, gp_EGW__ZERO____SIX____FIVE____THREE____FIVE______FOUR____SIX______ONE__, gp_EGW__ZERO____EIGHT____SIX____THREE____FOUR______FOUR____SIX______ONE__